# Cardiolipin Biosynthesis CL(20:5(5Z,8Z,11Z,14Z,17Z)/20:4(5Z,8Z,11Z,14Z)/18:2(9Z,12Z)/18:2(9Z,12Z)) (SMP0336557)

Organism: Mus musculus
Category: Metabolite Pathway / Metabolic

## Description
Cardiolipin (CL) is an important component of the inner mitochondrial membrane where it constitutes about 20% of the total lipid composition. It is essential for the optimal function of numerous enzymes that are involved in mitochondrial energy metabolism (Wikipedia). Cardiolipin biosynthesis occurs mainly in the mitochondria, but there also exists an alternative synthesis route for CDP-diacylglycerol that takes place in the endoplasmic reticulum. This second route may supplement this pathway. All membrane-localized enzymes are coloured dark green in the image. First, dihydroxyacetone phosphate (or glycerone phosphate) from glycolysis is used by the cytosolic enzyme glycerol-3-phosphate dehydrogenase [NAD(+)] to synthesize sn-glycerol 3-phosphate. Second, the mitochondrial outer membrane enzyme glycerol-3-phosphate acyltransferase esterifies an acyl-group to the sn-1 position of sn-glycerol 3-phosphate to form 1-acyl-sn-glycerol 3-phosphate (lysophosphatidic acid or LPA). Third, the enzyme 1-acyl-sn-glycerol-3-phosphate acyltransferase converts LPA into phosphatidic acid (PA or 1,2-diacyl-sn-glycerol 3-phosphate) by esterifying an acyl-group to the sn-2 position of the glycerol backbone. PA is then transferred to the inner mitochondrial membrane to continue cardiolipin synthesis. Fourth, magnesium-dependent phosphatidate cytidylyltransferase catalyzes the conversion of PA into CDP-diacylglycerol. Fifth, CDP-diacylglycerol--glycerol-3-phosphate 3-phosphatidyltransferase synthesizes phosphatidylglycerophosphate (PGP). Sixth, phosphatidylglycerophosphatase and protein-tyrosine phosphatase dephosphorylates PGP to form phosphatidylglycerol (PG). Last, cardiolipin synthase catalyzes the synthesis of cardiolipin by transferring a phosphatidyl group from a second CDP-diacylglycerol to PG. It requires a divalent metal cation cofactor.

## References
PMID 3027100, PMID 3755721, PMID 3015943, PMID 1721057, PMID 16682971, PMID 16141072